Achromobacter xylosoxidans GCA_027529815.1 (cristalzucsd/Achromobacter_xylosoxidans): Glycerophospholipid metabolism (part 2 of 2)
Organism: Achromobacter xylosoxidans
159 reactions and 31 genes.
The model file names no subsystems; reactions are grouped by the subsystem or pathway that their identifiers have in BiGG, VMH, KEGG or MetaCyc, so a group may be only a fragment of its pathway.

reaction | equation | compartment | EC | gene rule | PMID
Lysophospholipase L2 (2-acylglycerophosphotidate, n-C14:1) | 2-tetradec-7-enoyl-sn-glycerol 3-phosphate + H2O -> 2 H+ + Glycerol 3-phosphate + Tetradecenoate (n-C14:1) | cytoplasm | 3.1.1.5 | G_MCZ8401447__46__1 [MCZ8401447.1] | -
2-acyl-glycerophospho-ethanolamine acyltransferase (n-C14:1) | ATP + Tetradecenoate (n-C14:1) + 2-Acyl-sn-glycero-3-phosphoethanolamine (n-C14:1) -> Phosphatidylethanolamine (ditetradec-7-enoyl, n-C14:1) + Diphosphate + AMP | cytoplasm | - | G_MCZ8405722__46__1 [MCZ8405722.1] | -
2-acyl-glycerophospho-glycerol acyltransferase (n-C14:1) | ATP + 2-Acyl-sn-glycero-3-phosphoglycerol (n-C14:1) + Tetradecenoate (n-C14:1) -> Diphosphate + Phosphatidylglycerol (ditetradec-7-enoyl, n-C14:1) + AMP | cytoplasm | - | G_MCZ8405323__46__1 [MCZ8405323.1] or G_MCZ8405013__46__1 [MCZ8405013.1] or G_MCZ8404038__46__1 [MCZ8404038.1] or G_MCZ8405436__46__1 [MCZ8405436.1] or G_MCZ8403643__46__1 [MCZ8403643.1] or G_MCZ8405722__46__1 [MCZ8405722.1] | -
Glycerophosphodiester phosphodiesterase (Glycerophosphoserine) | Glycerophosphoserine + H2O -> H+ + Glycerol 3-phosphate + L-Serine | cytoplasm | 3.1.4.46 | G_MCZ8400901__46__1 [MCZ8400901.1] | -
Phosphatidylserine decarboxylase (n-C14:0) | H+ + Phosphatidylserine (ditetradecanoyl, n-C14:0) -> Phosphatidylethanolamine (ditetradecanoyl, n-C14:0) + CO2 | cytoplasm | - | G_MCZ8401031__46__1 [MCZ8401031.1] | -
Lysophospholipase L1 (2-acylglycerophosphotidate, n-C14:1) (periplasm) | H2O + 1-tetradec-7-enoyl-sn-glycerol 3-phosphate -> H+ + Tetradecenoate (n-C14:1) + Glycerol 3-phosphate | periplasm | 3.1.1.5 | G_MCZ8401447__46__1 [MCZ8401447.1] | -
Lysophospholipase L1 (2-acylglycerophosphotidate, n-C18:0) (periplasm) | 1-octadecanoyl-sn-glycerol 3-phosphate + H2O -> H+ + Octadecanoate (n-C18:0) + Glycerol 3-phosphate | periplasm | 3.1.1.5 | G_MCZ8401447__46__1 [MCZ8401447.1] | -
Phosphatidylglycerol phosphate phosphatase (periplasm, n-C14:0) | H2O + Phosphatidylglycerophosphate (didodecanoyl, n-C12:0) -> Phosphatidylglycerol (didodecanoyl, n-C12:0) + Phosphate | periplasm | 3.1.3.27 | G_MCZ8401943__46__1 [MCZ8401943.1] | -
Phosphatidylglycerol phosphate phosphatase (periplasm, n-C18:1) | H2O + Phosphatidylglycerophosphate (dioctadec-11-enoyl, n-C18:1) -> Phosphatidylglycerol (dioctadec-11-enoyl, n-C18:1) + Phosphate | periplasm | 3.1.3.27 | G_MCZ8401943__46__1 [MCZ8401943.1] | -
Lysophospholipase L2 (2-acylglycerophosphoethanolamine, n-C16:0) | 2-Acyl-sn-glycero-3-phosphoethanolamine (n-C16:0) + H2O -> H+ + Sn-Glycero-3-phosphoethanolamine + Hexadecanoate (n-C16:0) | cytoplasm | 3.1.1.5 | G_MCZ8401447__46__1 [MCZ8401447.1] | -
2-acyl-glycerophospho-ethanolamine acyltransferase (n-C16:0) | ATP + 2-Acyl-sn-glycero-3-phosphoethanolamine (n-C16:0) + Hexadecanoate (n-C16:0) -> Diphosphate + Phosphatidylethanolamine (dihexadecanoyl, n-C16:0) + AMP | cytoplasm | 2.3.1.40 | G_MCZ8405323__46__1 [MCZ8405323.1] or G_MCZ8405013__46__1 [MCZ8405013.1] or G_MCZ8404038__46__1 [MCZ8404038.1] or G_MCZ8405436__46__1 [MCZ8405436.1] or G_MCZ8403643__46__1 [MCZ8403643.1] or G_MCZ8405722__46__1 [MCZ8405722.1] | -
2-acyl-glycerophospho-glycerol acyltransferase (n-C16:0) | ATP + 2-Acyl-sn-glycero-3-phosphoglycerol (n-C16:0) + Hexadecanoate (n-C16:0) -> Diphosphate + Phosphatidylglycerol (dihexadecanoyl, n-C16:0) + AMP | cytoplasm | - | G_MCZ8405722__46__1 [MCZ8405722.1] | -
Diacylglycerol kinase (n-C14:0) | ATP + 1,2-Diacyl-sn-glycerol (ditetradecanoyl, n-C14:0) -> H+ + ADP + 1,2-ditetradecanoyl-sn-glycerol 3-phosphate | cytoplasm | - | G_MCZ8401939__46__1 [MCZ8401939.1] | -
Diacylglycerol kinase (n-C16:0) | ATP + 1,2-Diacyl-sn-glycerol (dihexadecanoyl, n-C16:0) -> 1,2-dihexadecanoyl-sn-glycerol 3-phosphate + H+ + ADP | cytoplasm | 2.7.1.107 | G_MCZ8401939__46__1 [MCZ8401939.1] | -
Diacylglycerol kinase (n-C14:1) | ATP + 1,2-Diacyl-sn-glycerol (ditetradec-7-enoyl, n-C14:1) -> H+ + 1,2-ditetradec-7-enoyl-sn-glycerol 3-phosphate + ADP | cytoplasm | - | G_MCZ8401939__46__1 [MCZ8401939.1] | -
Diacylglycerol kinase (n-C16:1) | ATP + 1,2-Diacyl-sn-glycerol (dihexadec-9-enoyl, n-C16:1) -> H+ + ADP + 1,2-dihexadec-9-enoyl-sn-glycerol 3-phosphate | cytoplasm | - | G_MCZ8401939__46__1 [MCZ8401939.1] | -
Phosphatidylglycerol phosphate phosphatase (periplasm, n-C16:1) | H2O + Phosphatidylglycerophosphate (dihexadec-9-enoyl, n-C16:1) -> Phosphatidylglycerol (dihexadec-9-enoyl, n-C16:1) + Phosphate | periplasm | 3.1.3.27 | G_MCZ8401943__46__1 [MCZ8401943.1] | -
Diacylglycerol kinase (n-C18:0) | ATP + 1,2-Diacyl-sn-glycerol (dioctadecanoyl, n-C18:0) -> H+ + ADP + 1,2-dioctadecanoyl-sn-glycerol 3-phosphate | cytoplasm | - | G_MCZ8401939__46__1 [MCZ8401939.1] | -
Diacylglycerol kinase (n-C18:1) | ATP + 1,2-Diacyl-sn-glycerol (dioctadec-11-enoyl, n-C18:1) -> H+ + 1,2-dioctadec-11-enoyl-sn-glycerol 3-phosphate + ADP | cytoplasm | - | G_MCZ8401939__46__1 [MCZ8401939.1] | -
Lysophospholipase L1 (2-acylglycerophosphotidate, n-C12:0) (periplasm) | 1-dodecanoyl-sn-glycerol 3-phosphate + H2O -> H+ + Dodecanoate (n-C12:0) + Glycerol 3-phosphate | periplasm | 3.1.1.5 | G_MCZ8401447__46__1 [MCZ8401447.1] | -
Lysophospholipase L1 (2-acylglycerophosphotidate, n-C14:0) (periplasm) | H2O + 1-tetradecanoyl-sn-glycerol 3-phosphate -> H+ + Tetradecanoate (n-C14:0) + Glycerol 3-phosphate | periplasm | 3.1.1.5 | G_MCZ8401447__46__1 [MCZ8401447.1] | -
Lysophospholipase L2 (2-acylglycerophosphotidate, n-C12:0) | 2-dodecanoyl-sn-glycerol 3-phosphate + H2O -> 2 H+ + Glycerol 3-phosphate + Dodecanoate (n-C12:0) | cytoplasm | 3.1.1.5 | G_MCZ8401447__46__1 [MCZ8401447.1] | -
2-acyl-glycerophospho-ethanolamine acyltransferase (n-C12:0) | 2-Acyl-sn-glycero-3-phosphoethanolamine (n-C12:0) + ATP + Dodecanoate (n-C12:0) -> Phosphatidylethanolamine (didodecanoyl, n-C12:0) + Diphosphate + AMP | cytoplasm | - | G_MCZ8405323__46__1 [MCZ8405323.1] or G_MCZ8405013__46__1 [MCZ8405013.1] or G_MCZ8404038__46__1 [MCZ8404038.1] or G_MCZ8405436__46__1 [MCZ8405436.1] or G_MCZ8403643__46__1 [MCZ8403643.1] or G_MCZ8405722__46__1 [MCZ8405722.1] | -
2-acyl-glycerophospho-glycerol acyltransferase (n-C12:0) | 2-Acyl-sn-glycero-3-phosphoglycerol (n-C12:0) + ATP + Dodecanoate (n-C12:0) -> Phosphatidylglycerol (didodecanoyl, n-C12:0) + Diphosphate + AMP | cytoplasm | - | G_MCZ8405323__46__1 [MCZ8405323.1] or G_MCZ8405013__46__1 [MCZ8405013.1] or G_MCZ8404038__46__1 [MCZ8404038.1] or G_MCZ8405436__46__1 [MCZ8405436.1] or G_MCZ8403643__46__1 [MCZ8403643.1] or G_MCZ8405722__46__1 [MCZ8405722.1] | -
Lysophospholipase L1 (2-acylglycerophosphotidate, n-C16:1) (periplasm) | H2O + 1-hexadec-9-enoyl-sn-glycerol 3-phosphate -> H+ + Glycerol 3-phosphate + Hexadecenoate (n-C16:1) | periplasm | - | G_MCZ8401447__46__1 [MCZ8401447.1] | -
Lysophospholipase L1 (2-acylglycerophosphotidate, n-C16:0) (periplasm) | H2O + 1-hexadecanoyl-sn-glycerol 3-phosphate -> Hexadecanoate (n-C16:0) + H+ + Glycerol 3-phosphate | periplasm | 3.1.1.5 | G_MCZ8401447__46__1 [MCZ8401447.1] | -
Lysophospholipase L2 (2-acylglycerophosphotidate, n-C14:0) | 2-tetradecanoyl-sn-glycerol 3-phosphate + H2O -> 2 H+ + Glycerol 3-phosphate + Tetradecanoate (n-C14:0) | cytoplasm | 3.1.1.5 | G_MCZ8401447__46__1 [MCZ8401447.1] | -
2-acyl-glycerophospho-ethanolamine acyltransferase (n-C14:0) | 2-Acyl-sn-glycero-3-phosphoethanolamine (n-C14:0) + ATP + Tetradecanoate (n-C14:0) -> Diphosphate + Phosphatidylethanolamine (ditetradecanoyl, n-C14:0) + AMP | cytoplasm | - | G_MCZ8405323__46__1 [MCZ8405323.1] or G_MCZ8405013__46__1 [MCZ8405013.1] or G_MCZ8404038__46__1 [MCZ8404038.1] or G_MCZ8405436__46__1 [MCZ8405436.1] or G_MCZ8403643__46__1 [MCZ8403643.1] or G_MCZ8405722__46__1 [MCZ8405722.1] | -
2-acyl-glycerophospho-glycerol acyltransferase (n-C14:0) | ATP + Tetradecanoate (n-C14:0) + 2-Acyl-sn-glycero-3-phosphoglycerol (n-C14:0) -> Diphosphate + AMP + Phosphatidylglycerol (ditetradecanoyl, n-C14:0) | cytoplasm | - | G_MCZ8405323__46__1 [MCZ8405323.1] or G_MCZ8405013__46__1 [MCZ8405013.1] or G_MCZ8404038__46__1 [MCZ8404038.1] or G_MCZ8405436__46__1 [MCZ8405436.1] or G_MCZ8403643__46__1 [MCZ8403643.1] or G_MCZ8405722__46__1 [MCZ8405722.1] | -
Lysophospholipase L2 (2-acylglycerophosphotidate, n-C16:0) | 2-hexadecanoyl-sn-glycerol 3-phosphate + H2O -> 2 H+ + Glycerol 3-phosphate + Hexadecanoate (n-C16:0) | cytoplasm | 3.1.1.5 | G_MCZ8401447__46__1 [MCZ8401447.1] | -
Lysophospholipase L2 (2-acylglycerophosphotidate, n-C16:1) | H2O + 2-hexadec-9-enoyl-sn-glycerol 3-phosphate -> 2 H+ + Hexadecenoate (n-C16:1) + Glycerol 3-phosphate | cytoplasm | - | G_MCZ8401447__46__1 [MCZ8401447.1] | -
2-acyl-glycerophospho-ethanolamine acyltransferase (n-C16:1) | Hexadecenoate (n-C16:1) + ATP + 2-Acyl-sn-glycero-3-phosphoethanolamine (n-C16:1) -> Diphosphate + Phosphatidylethanolamine (dihexadec-9enoyl, n-C16:1) + AMP | cytoplasm | - | G_MCZ8405722__46__1 [MCZ8405722.1] | -
2-acyl-glycerophospho-glycerol acyltransferase (n-C16:1) | Hexadecenoate (n-C16:1) + ATP + 2-Acyl-sn-glycero-3-phosphoglycerol (n-C16:1) -> Phosphatidylglycerol (dihexadec-9-enoyl, n-C16:1) + Diphosphate + AMP | cytoplasm | - | G_MCZ8405323__46__1 [MCZ8405323.1] or G_MCZ8405013__46__1 [MCZ8405013.1] or G_MCZ8404038__46__1 [MCZ8404038.1] or G_MCZ8405436__46__1 [MCZ8405436.1] or G_MCZ8403643__46__1 [MCZ8403643.1] or G_MCZ8405722__46__1 [MCZ8405722.1] | -
Lysophospholipase L2 (2-acylglycerophosphotidate, n-C18:0) | 2-octadecanoyl-sn-glycerol 3-phosphate + H2O -> 2 H+ + Glycerol 3-phosphate + Octadecanoate (n-C18:0) | cytoplasm | 3.1.1.5 | G_MCZ8401447__46__1 [MCZ8401447.1] | -
Acyl-(acyl carrier protein):phosphate acyltransferase (C14:0) | H+ + Phosphate + Myristoyl-ACP (n-C14:0ACP) -> Tetradecanoyl-phosphate (n-C14:0) + Acyl carrier protein | cytoplasm | - | G_MCZ8400229__46__1 [MCZ8400229.1] and G_MCZ8400233__46__1 [MCZ8400233.1] | -
Acylphosphatase (C14:0) | Tetradecanoyl-phosphate (n-C14:0) + H2O -> 2 H+ + Phosphate + Tetradecanoate (n-C14:0) | cytoplasm | - | G_MCZ8400346__46__1 [MCZ8400346.1] | -
Acyl-(acyl carrier protein):phosphate acyltransferase (C14:1) | H+ + Cis-tetradec-7-enoyl-[acyl-carrier protein] (n-C14:1) + Phosphate -> Tetradecanoyl-phosphate (n-C14:1) + Acyl carrier protein | cytoplasm | - | G_MCZ8400229__46__1 [MCZ8400229.1] and G_MCZ8400233__46__1 [MCZ8400233.1] | -
Acylphosphatase (C14:1) | Tetradecanoyl-phosphate (n-C14:1) + H2O -> 2 H+ + Phosphate + Tetradecenoate (n-C14:1) | cytoplasm | - | G_MCZ8400346__46__1 [MCZ8400346.1] | -
Acyl-(acyl carrier protein):phosphate acyltransferase (C16:1) | H+ + Cis-hexadec-9-enoyl-[acyl-carrier protein] (n-C16:1) + Phosphate -> Hexadecanoyl-phosphate (n-C16:1) + Acyl carrier protein | cytoplasm | - | G_MCZ8400233__46__1 [MCZ8400233.1] | -
Acylphosphatase (C16:1) | Hexadecanoyl-phosphate (n-C16:1) + H2O -> 2 H+ + Hexadecenoate (n-C16:1) + Phosphate | cytoplasm | - | G_MCZ8400346__46__1 [MCZ8400346.1] | -
Acyl-(acyl carrier protein):phosphate acyltransferase (C18:0) | H+ + Phosphate + Octadecanoyl-ACP (n-C18:0ACP) -> Octadecanoyl-phosphate (n-C18:0) + Acyl carrier protein | cytoplasm | - | G_MCZ8400233__46__1 [MCZ8400233.1] | -
Acylphosphatase (C18:0) | H2O + Octadecanoyl-phosphate (n-C18:0) -> 2 H+ + Octadecanoate (n-C18:0) + Phosphate | cytoplasm | - | G_MCZ8400346__46__1 [MCZ8400346.1] | -
Acyl-(acyl carrier protein):phosphate acyltransferase (C12:0) | H+ + Phosphate + Dodecanoyl-ACP (n-C12:0ACP) -> Dodecanoly-phosphate (n-C12:0) + Acyl carrier protein | cytoplasm | - | G_MCZ8400233__46__1 [MCZ8400233.1] and G_MCZ8400229__46__1 [MCZ8400229.1] | -
Acylphosphatase (C12:0) | Dodecanoly-phosphate (n-C12:0) + H2O -> 2 H+ + Phosphate + Dodecanoate (n-C12:0) | cytoplasm | - | G_MCZ8400346__46__1 [MCZ8400346.1] | -
Acyl-(acyl carrier protein):phosphate acyltransferase (C16:0) | H+ + Phosphate + Palmitoyl-ACP (n-C16:0ACP) -> Hexadecanoyl-phosphate (n-C16:0) + Acyl carrier protein | cytoplasm | - | G_MCZ8400229__46__1 [MCZ8400229.1] and G_MCZ8400233__46__1 [MCZ8400233.1] | -
Acylphosphatase (C16:0) | Hexadecanoyl-phosphate (n-C16:0) + H2O -> 2 H+ + Phosphate + Hexadecanoate (n-C16:0) | cytoplasm | - | G_MCZ8400346__46__1 [MCZ8400346.1] | -
Acyl-(acyl carrier protein):phosphate acyltransferase (C18:1) | H+ + Phosphate + Cis-octadec-11-enoyl-[acyl-carrier protein] (n-C18:1) -> Octadecanoyl-phosphate (n-C18:1) + Acyl carrier protein | cytoplasm | - | G_MCZ8400229__46__1 [MCZ8400229.1] and G_MCZ8400233__46__1 [MCZ8400233.1] | -
Acylphosphatase (C18:1) | H2O + Octadecanoyl-phosphate (n-C18:1) -> 2 H+ + Octadecenoate (n-C18:1) + Phosphate | cytoplasm | - | G_MCZ8400346__46__1 [MCZ8400346.1] | -
2-acyl-glycerophospho-glycerol acyltransferase (n-C18:1) | Octadecenoate (n-C18:1) + ATP + 2-Acyl-sn-glycero-3-phosphoglycerol (n-C18:1) -> Diphosphate + Phosphatidylglycerol (dioctadec-11-enoyl, n-C18:1) + AMP | cytoplasm | - | G_MCZ8405722__46__1 [MCZ8405722.1] | -
2-acyl-glycerophospho-ethanolamine acyltransferase (n-C18:1) | Octadecenoate (n-C18:1) + ATP + 2-Acyl-sn-glycero-3-phosphoethanolamine (n-C18:1) -> Phosphatidylethanolamine (dioctadec-11-enoyl, n-C18:1) + Diphosphate + AMP | cytoplasm | - | G_MCZ8405323__46__1 [MCZ8405323.1] or G_MCZ8405013__46__1 [MCZ8405013.1] or G_MCZ8404038__46__1 [MCZ8404038.1] or G_MCZ8405436__46__1 [MCZ8405436.1] or G_MCZ8403643__46__1 [MCZ8403643.1] or G_MCZ8405722__46__1 [MCZ8405722.1] | -
Lysophospholipase L1 (2-acylglycerophosphotidate, n-C18:1) (periplasm) | H2O + 1-octadec-11-enoyl-sn-glycerol 3-phosphate -> Octadecenoate (n-C18:1) + H+ + Glycerol 3-phosphate | periplasm | - | G_MCZ8400904__46__1 [MCZ8400904.1] | -
Lysophospholipase L1 (2-acylglycerophosphoglycerol, n-C14:0) (periplasm) | H2O + 1-Acyl-sn-glycero-3-phosphoglycerol (n-C14:0) -> H+ + Tetradecanoate (n-C14:0) + Glycerophosphoglycerol | periplasm | - | G_MCZ8400904__46__1 [MCZ8400904.1] | -
Lysophospholipase L1 (2-acylglycerophosphoethanolamine, n-C16:1) (periplasm) | H2O + 1-Acyl-sn-glycero-3-phosphoethanolamine (n-C16:1) -> H+ + Sn-Glycero-3-phosphoethanolamine + Hexadecenoate (n-C16:1) | periplasm | - | G_MCZ8400904__46__1 [MCZ8400904.1] | -
Glycerophosphodiester phosphodiesterase (Glycerophosphoethanolamine) | H2O + Sn-Glycero-3-phosphoethanolamine -> H+ + Glycerol 3-phosphate + Ethanolamine | periplasm | 3.1.4.46, 3.1.4.2 | G_MCZ8400901__46__1 [MCZ8400901.1] | -
Lysophospholipase L1 (2-acylglycerophosphoethanolamine, n-C14:0) (periplasm) | H2O + 1-Acyl-sn-glycero-3-phosphoethanolamine (n-C14:0) -> H+ + Sn-Glycero-3-phosphoethanolamine + Tetradecanoate (n-C14:0) | periplasm | - | G_MCZ8400904__46__1 [MCZ8400904.1] | -
Lysophospholipase L1 (2-acylglycerophosphoglycerol, n-C12:0) (periplasm) | H2O + 1-Acyl-sn-glycero-3-phosphoglycerol (n-C12:0) -> H+ + Glycerophosphoglycerol + Dodecanoate (n-C12:0) | periplasm | - | G_MCZ8400904__46__1 [MCZ8400904.1] | -
Lysophospholipase L1 (2-acylglycerophosphoglycerol, n-C16:1) (periplasm) | H2O + 1-Acyl-sn-glycero-3-phosphoglycerol (n-C16:1) -> H+ + Glycerophosphoglycerol + Hexadecenoate (n-C16:1) | periplasm | - | G_MCZ8400904__46__1 [MCZ8400904.1] | -
Lysophospholipase L1 (2-acylglycerophosphoglycerol, n-C16:0) (periplasm) | H2O + 1-Acyl-sn-glycero-3-phosphoglycerol (n-C16:0) -> Hexadecanoate (n-C16:0) + H+ + Glycerophosphoglycerol | periplasm | - | G_MCZ8400904__46__1 [MCZ8400904.1] | -
Lysophospholipase L1 (2-acylglycerophosphoethanolamine, n-C18:1) (periplasm) | H2O + 1-Acyl-sn-glycero-3-phosphoethanolamine (n-C18:1) -> Octadecenoate (n-C18:1) + H+ + Sn-Glycero-3-phosphoethanolamine | periplasm | - | G_MCZ8400904__46__1 [MCZ8400904.1] | -
Lysophospholipase L1 (2-acylglycerophosphoethanolamine, n-C18:0) (periplasm) | H2O + 1-Acyl-sn-glycero-3-phosphoethanolamine (n-C18:0) -> H+ + Sn-Glycero-3-phosphoethanolamine + Octadecanoate (n-C18:0) | periplasm | - | G_MCZ8400904__46__1 [MCZ8400904.1] | -
Lysophospholipase L1 (2-acylglycerophosphoethanolamine, n-C16:0) (periplasm) | H2O + 1-Acyl-sn-glycero-3-phosphoethanolamine (n-C16:0) -> Hexadecanoate (n-C16:0) + H+ + Sn-Glycero-3-phosphoethanolamine | periplasm | - | G_MCZ8400904__46__1 [MCZ8400904.1] | -
Lysophospholipase L1 (2-acylglycerophosphoethanolamine, n-C14:1) (periplasm) | H2O + 1-Acyl-sn-glycero-3-phosphoethanolamine (n-C14:1) -> H+ + Sn-Glycero-3-phosphoethanolamine + Tetradecenoate (n-C14:1) | periplasm | - | G_MCZ8400904__46__1 [MCZ8400904.1] | -
Lysophospholipase L1 (2-acylglycerophosphoglycerol, n-C18:1) (periplasm) | H2O + 1-Acyl-sn-glycero-3-phosphoglycerol (n-C18:1) -> Octadecenoate (n-C18:1) + H+ + Glycerophosphoglycerol | periplasm | - | G_MCZ8400904__46__1 [MCZ8400904.1] | -
Lysophospholipase L1 (2-acylglycerophosphoglycerol, n-C18:0) (periplasm) | H2O + 1-Acyl-sn-glycero-3-phosphoglycerol (n-C18:0) -> H+ + Octadecanoate (n-C18:0) + Glycerophosphoglycerol | periplasm | - | G_MCZ8400904__46__1 [MCZ8400904.1] | -
Aldose reductase (acetol) | H+ + NADH + Acetol cytosol -> NAD+ + (R)-Propane-1,2-diol | cytoplasm | - | G_MCZ8404585__46__1 [MCZ8404585.1] | -
Diacylglycerol kinase (n-C12:0) | ATP + 1,2-Diacyl-sn-glycerol (didodecanoyl, n-C12:0) -> H+ + ADP + 1,2-didodecanoyl-sn-glycerol 3-phosphate | cytoplasm | - | G_MCZ8400317__46__1 [MCZ8400317.1] | -
Phospholipase A1 (phosphatidate, n-C18:0) (periplasm) | H2O + 1,2-dioctadecanoyl-sn-glycerol 3-phosphate -> Octadecanoate (n-C18:0) + 2-octadecanoyl-sn-glycerol 3-phosphate | periplasm | 3.1.1.32 | G_MCZ8405849__46__1 [MCZ8405849.1] | -
Phospholipase A1 (phosphatidate, n-C16:0) (periplasm) | H2O + 1,2-dihexadecanoyl-sn-glycerol 3-phosphate -> Hexadecanoate (n-C16:0) + 2-hexadecanoyl-sn-glycerol 3-phosphate | periplasm | 3.1.1.32 | G_MCZ8405849__46__1 [MCZ8405849.1] | -
Phospholipase A1 (phosphatidate, n-C14:1) (periplasm) | H2O + 1,2-ditetradec-7-enoyl-sn-glycerol 3-phosphate -> 2-tetradec-7-enoyl-sn-glycerol 3-phosphate + Tetradecenoate (n-C14:1) | periplasm | 3.1.1.32 | G_MCZ8405849__46__1 [MCZ8405849.1] | -
Phospholipase A1 (phosphatidate, n-C14:0) (periplasm) | H2O + 1,2-ditetradecanoyl-sn-glycerol 3-phosphate -> 2-tetradecanoyl-sn-glycerol 3-phosphate + Tetradecanoate (n-C14:0) | periplasm | 3.1.1.32 | G_MCZ8405849__46__1 [MCZ8405849.1] | -
Phospholipase A1 (phosphatidate, n-C12:0) (periplasm) | H2O + 1,2-didodecanoyl-sn-glycerol 3-phosphate -> Dodecanoate (n-C12:0) + 2-dodecanoyl-sn-glycerol 3-phosphate | periplasm | 3.1.1.32 | G_MCZ8405849__46__1 [MCZ8405849.1] | -
Phospholipase A2 (phosphatidylethanolamine, n-C12:0) (periplasm) | H2O + Phosphatidylethanolamine (didodecanoyl, n-C12:0) -> H+ + 1-Acyl-sn-glycero-3-phosphoethanolamine (n-C12:0) + Dodecanoate (n-C12:0) | periplasm | - | G_MCZ8405849__46__1 [MCZ8405849.1] | -
Lysophospholipase L1 (2-acylglycerophosphoethanolamine, n-C12:0) (periplasm) | H2O + 1-Acyl-sn-glycero-3-phosphoethanolamine (n-C12:0) -> H+ + Sn-Glycero-3-phosphoethanolamine + Dodecanoate (n-C12:0) | periplasm | - | G_MCZ8400904__46__1 [MCZ8400904.1] | -
Phospholipase A1 (phosphatidylethanolamine, n-C18:0) (periplasm) | H2O + Phosphatidylethanolamine (dioctadecanoyl, n-C18:0) -> H+ + Octadecanoate (n-C18:0) + 2-Acyl-sn-glycero-3-phosphoethanolamine (n-C18:0) | periplasm | 3.1.1.32 | G_MCZ8405849__46__1 [MCZ8405849.1] | -
Phospholipase A1 (phosphatidylethanolamine, n-C16:0) (periplasm) | H2O + Phosphatidylethanolamine (dihexadecanoyl, n-C16:0) -> Hexadecanoate (n-C16:0) + H+ + 2-Acyl-sn-glycero-3-phosphoethanolamine (n-C16:0) | periplasm | 3.1.1.32 | G_MCZ8405849__46__1 [MCZ8405849.1] | -
Phospholipase A1 (phosphatidylethanolamine, n-C14:0) (periplasm) | Phosphatidylethanolamine (ditetradecanoyl, n-C14:0) + H2O -> 2-Acyl-sn-glycero-3-phosphoethanolamine (n-C14:0) + H+ + Tetradecanoate (n-C14:0) | periplasm | - | G_MCZ8405849__46__1 [MCZ8405849.1] | -
Apolipoprotein N-acyltransferase (phosphatidylethanolamine, periplasm) | Applipoprotein + Phosphatidylethanolamine (dihexadecanoyl, n-C16:0) -> Lipoprotein + 2-Acyl-sn-glycero-3-phosphoethanolamine (n-C16:0) | periplasm | - | G_MCZ8403754__46__1 [MCZ8403754.1] | -